Valine, leucine and isoleucine biosynthesis in Corynebacterium diphtheriae (strain HC03)
Subsystem of Path2Models BMID000000141358, a genome-scale metabolic model of Corynebacterium diphtheriae (strain HC03). It holds 24 reactions and 23 genes.
The model assigns no subsystems; reactions are grouped by the KEGG pathway of their KEGG reaction, so a group may be only a fragment of its pathway. Arrows are two-way because the pipeline did not curate directions.

1. R03898, EC 4.2.1.35
   H2O + citraconate(2-) ⇌ D-erythro-3-methylmalate(2-)  (intracellular)
   Genes: CDHC03_1032 or CDHC03_1033

2. (2R,3S)-3-methylmalate:NAD+ oxidoreductase, EC 1.1.1.85, 1.1.1.n5
   NADH(2-) + CO(2) + 2-oxobutanoate ⇌ D-erythro-3-methylmalate(2-) + NAD(+)  (intracellular)
   Genes: CDHC03_1010

3. 3-Isopropylmalate:NAD+ oxidoreductase, EC 1.1.1.85
   H(+) + NADH(2-) + (2S)-2-isopropyl-3-oxosuccinate(2-) ⇌ NAD(+) + (2R,3S)-3-isopropylmalate(2-)  (intracellular)
   Genes: CDHC03_1010 or MetaCyc_GH8A_1036_MONOMER

4. 3-Isopropylmalate hydro-lyase, EC 4.2.1.33
   (2R,3S)-3-isopropylmalate(2-) ⇌ 2-isopropylmaleate(2-) + H2O  (intracellular)
   Genes: CDHC03_1032 or CDHC03_1033 or MetaCyc_GH8A_1061_MONOMER or MetaCyc_GH8A_1062_MONOMER

5. 2-Isopropylmalate hydro-lyase, EC 4.2.1.33
   (2S)-2-isopropylmalate(2-) ⇌ 2-isopropylmaleate(2-) + H2O  (intracellular)
   Genes: CDHC03_1032 or CDHC03_1033 or MetaCyc_GH8A_1061_MONOMER or MetaCyc_GH8A_1062_MONOMER

6. L-leucine:NAD+ oxidoreductase (deaminating), EC 1.4.1.9
   H(+) + NADH(2-) + NH4(+) + 4-methyl-2-oxopentanoate ⇌ L-leucine zwitterion + H2O + NAD(+)  (intracellular)
   Genes: CDHC03_1548

7. L-Leucine:2-oxoglutarate aminotransferase, EC 2.6.1.42, 2.6.1.6, 2.6.1.67
   4-methyl-2-oxopentanoate + L-glutamate ⇌ L-leucine zwitterion + 2-oxoglutarate  (intracellular)
   Genes: CDHC03_1548 or MetaCyc_GH8A_1585_MONOMER

8. L-Valine:2-oxoglutarate aminotransferase, EC 2.6.1.42, 2.6.1.6
   3-methyl-2-oxobutanoate + L-glutamate ⇌ L-valine zwitterion + 2-oxoglutarate  (intracellular)
   Genes: CDHC03_1548 or CDHC03_2029 or MetaCyc_GH8A_1585_MONOMER

9. L-Isoleucine:2-oxoglutarate aminotransferase, EC 2.6.1.42, 2.6.1.67
   2-oxoglutarate + L-isoleucine zwitterion ⇌ (S)-3-methyl-2-oxovalerate + L-glutamate  (intracellular)
   Genes: CDHC03_1548 or MetaCyc_GH8A_1585_MONOMER

10. (R)-2,3-Dihydroxy-3-methylpentanoate hydro-lyase, EC 4.2.1.9
   H2O + (S)-3-methyl-2-oxovalerate ⇌ (2R,3R)-2,3-dihydroxy-3-methylpentanoate  (intracellular)
   Genes: CDHC03_1001 or MetaCyc_GH8A_1027_MONOMER

11. (R)-2,3-Dihydroxy-3-methylpentanoate:NADP+ oxidoreductase (isomerizing), EC 1.1.1.86
   H(+) + (R)-3-hydroxy-3-methyl-2-oxopentanoate + NADPH ⇌ (2R,3R)-2,3-dihydroxy-3-methylpentanoate + NADP(+)  (intracellular)
   Genes: CDHC03_1005

12. (R)-2,3-Dihydroxy-3-methylbutanoate:NADP+ oxidoreductase (isomerizing), EC 1.1.1.86
   H(+) + 3-hydroxy-3-methyl-2-oxobutanoate + NADPH ⇌ NADP(+) + 2,3-dihydroxy-3-methylbutanoate  (intracellular)
   Genes: CDHC03_1005

13. 2,3-Dihydroxy-3-methylbutanoate hydro-lyase, EC 4.2.1.9
   2,3-dihydroxy-3-methylbutanoate ⇌ H2O + 3-methyl-2-oxobutanoate  (intracellular)
   Genes: CDHC03_1001 or MetaCyc_GH8A_1027_MONOMER

14. acetyl-CoA:3-methyl-2-oxobutanoate C-acetyltransferase (thioester-hydrolysing, carboxymethyl-forming), EC 2.3.3.13, 4.1.3.12
   H2O + acetyl-CoA(4-) + 3-methyl-2-oxobutanoate ⇌ H(+) + CoA + (2S)-2-isopropylmalate(2-)  (intracellular)
   Genes: CDHC03_0199 or MetaCyc_GH8A_211_MONOMER

15. L-Valine:pyruvate aminotransferase, EC 2.6.1.66
   3-methyl-2-oxobutanoate + L-alanine zwitterion ⇌ L-valine zwitterion + pyruvate  (intracellular)
   Genes: CDHC03_2029 or CDHC03_1548 or MetaCyc_GH8A_1866_MONOMER

16. pyruvate:2-oxobutanoate acetaldehydetransferase (decarboxylating), EC 2.2.1.6, 4.1.3.18
   H(+) + 2-oxobutanoate + pyruvate ⇌ (S)-2-hydroxy-2-ethyl-3-oxobutanoate + CO(2)  (intracellular)
   Genes: CDHC03_1003 or CDHC03_1004 or MetaCyc_GH8A_1029_MONOMER

17. (S)-2-Aceto-2-hydroxybutanoate:NADP+ oxidoreductase (isomerizing), EC 1.1.1.86, 5.4.99.3
   (S)-2-hydroxy-2-ethyl-3-oxobutanoate ⇌ (R)-3-hydroxy-3-methyl-2-oxopentanoate  (intracellular)
   Genes: CDHC03_1005

18. pyruvate:pyruvate acetaldehydetransferase (decarboxylating), EC 2.2.1.6, 4.1.3.18
   H(+) + 2 pyruvate ⇌ CO(2) + 2-acetyllactate  (intracellular)
   Genes: CDHC03_1003 or CDHC03_1004 or MetaCyc_GH8A_1029_MONOMER or MetaCyc_GH8A_1030_MONOMER

19. 2-Acetolactate methylmutase, EC 1.1.1.86, 5.4.99.3
   3-hydroxy-3-methyl-2-oxobutanoate ⇌ 2-acetyllactate  (intracellular)
   Genes: CDHC03_1005

20. R01652, EC 1.1.1.85
   H(+) + (2S)-2-isopropyl-3-oxosuccinate(2-) ⇌ CO(2) + 4-methyl-2-oxopentanoate  (intracellular)
   Genes: CDHC03_1010

21. L-Valine:NAD+ oxidoreductase(deaminating), EC 1.4.1.23, 1.4.1.9
   H(+) + NADH(2-) + NH4(+) + 3-methyl-2-oxobutanoate ⇌ L-valine zwitterion + H2O + NAD(+)  (intracellular)
   Genes: CDHC03_1548 or CDHC03_2029

22. L-Isoleucine:NAD+ oxidoreductase(deaminating), EC 1.4.1.9
   H2O + L-isoleucine zwitterion + NAD(+) ⇌ H(+) + NADH(2-) + NH4(+) + (S)-3-methyl-2-oxovalerate  (intracellular)
   Genes: CDHC03_1548

23. L-threonine ammonia-lyase (2-oxobutanoate-forming), EC 4.3.1.19
   NH4(+) + 2-oxobutanoate ⇌ L-threonine zwitterion  (intracellular)
   Genes: CDHC03_1492 or MetaCyc_GH8A_435_MONOMER or MetaCyc_GH8A_1296_MONOMER or MetaCyc_GH8A_1529_MONOMER

24. (R)-2-Methylmalate hydro-lyase, EC 4.2.1.35
   H2O + citraconate(2-) ⇌ D-citramalate(2-)  (intracellular)
   Genes: CDHC03_1032 or CDHC03_1033